Flavonoid biosynthesis in an organism or community that the file does not name
Subsystem of S67_minglc_871_04-11-2021 (andreas-wagner-uzh/community-assembly-2022), a genome-scale metabolic model of an organism or community that the file does not name. It holds 4 reactions.
The model file names no subsystems; reactions are grouped by the subsystem or pathway that their identifiers have in BiGG, VMH, KEGG or MetaCyc, so a group may be only a fragment of its pathway.

reaction | equation | compartment | EC | gene rule | PMID
R07988: malonyl-CoA:caffeoyl-CoA malonyltransferase (cyclizing) | 3 Malonyl-CoA + Caffeoyl-CoA -> 4 CoA + 3 CO2 + Eriodictyol chalcone | cytosol | - | - | -
R07991: rxn07781 | Eriodictyol chalcone -> Eriodictyol | cytosol | - | - | -
R07989: malonyl-CoA:feruloyl-CoA malonyltransferase (cyclizing) | 3 Malonyl-CoA + Feruloyl-CoA -> 4 CoA + 3 CO2 + Homoeriodictyol chalcone | cytosol | - | - | -
R07712: rxn07526 | Liquiritigenin -> 2 H+ + 7,4'-Dihydroxyflavone | cytosol | - | - | -